Prokaryote_Universal (emmamglass/reconstructor): chlorophyll a degradation I
Organism: an organism or community that the file does not name
3 reactions.
The model file names no subsystems; reactions are grouped by the subsystem or pathway that their identifiers have in BiGG, VMH, KEGG or MetaCyc, so a group may be only a fragment of its pathway.

reaction | equation | compartment | EC | gene rule | PMID
rxn41199_c | H2O + 3-[(3S,4S)-9-ethenyl-14-ethyl-21-(methoxycarbonyl)-4,8,13,18-tetramethyl-20-oxo-3,4,20,21,23,25-hexahydro-11H-phorbin-26-ium-21-id-3-yl]propanoate ⇌ Red chlorophyll catabolite | cytosol | - | - | -
rxn41327_c | (82R,12S,13S)-12-(2-carboxyethyl)-3-ethyl-1-formyl-82-(methoxycarbonyl)-2,7,13,17-tetramethyl-18-vinyl-12,13-dihydro-8,10-ethanobilene-b-81,19(16H)-dione + 2 Oxidized-ferredoxins ⇌ H+ + Red chlorophyll catabolite + 2 Reduced-ferredoxins | cytosol | 1.3.7.12 | - | -
rxn43954_c | O2 + 3 H+ + Pheophorbide a + 2 Reduced-ferredoxins ⇌ H2O + 2 Oxidized-ferredoxins + 3-[(3S,4S)-9-ethenyl-14-ethyl-21-(methoxycarbonyl)-4,8,13,18-tetramethyl-20-oxo-3,4,20,21,23,25-hexahydro-11H-phorbin-26-ium-21-id-3-yl]propanoate | cytosol | - | - | -